A KEGG organism pathway
Organism: Streptomyces sp. Go40/10 (Prokaryotes > Bacteria > Actinomycetota > Streptomyces)
Genes are placed on KEGG's reference pathway by orthology. The organism may not use every step.
Only part of this genome's gene assignments is listed here.

[Genes]
KBP30_06960: isocitrate dehydrogenase [K00031; EC 1.1.1.42]
KBP30_00300: acyl-CoA oxidase [K00232; EC 1.3.3.6]
KBP30_41305: acyl-CoA oxidase [K00232; EC 1.3.3.6]
KBP30_07660: D-amino-acid oxidase [K00273; EC 1.4.3.3]
KBP30_37920: alkyldihydroxyacetonephosphate synthase [K00803; EC 2.5.1.26]
KBP30_25595: hydroxymethylglutaryl-CoA lyase [K01640; EC 4.1.3.4]
KBP30_37470: AMP-dependent synthetase/ligase [K01897; EC 6.2.1.3]
nudC (KBP30_15295): NAD+ diphosphatase [K03426; EC 3.6.1.22]
KBP30_04815: catalase [K03781; EC 1.11.1.6]
KBP30_10160: catalase [K03781; EC 1.11.1.6]
KBP30_15175: catalase [K03781; EC 1.11.1.6]
KBP30_36230: superoxide dismutase [K04564; EC 1.15.1.1]

This pathway is Peroxisome - Streptomyces sp. Go40/10.
KEGG pathway stgo04146
Class: Cellular Processes > Transport and catabolism
